KBase model GCF_000012325.1: Phenylalanine, tyrosine and tryptophan biosynthesis
Organism: Colwellia psychrerythraea 34H
18 reactions and 17 genes.
The model file names no subsystems; reactions are grouped by the subsystem or pathway that their identifiers have in BiGG, VMH, KEGG or MetaCyc, so a group may be only a fragment of its pathway.

- ATP + Shikimate <-> ADP + H+ + 3-phosphoshikimate in the cytosol. ATP:shikimate 3-phosphotransferase (EC 2.7.1.71), encoded by CPS_RS02115.
- Phosphoenolpyruvate + 3-phosphoshikimate <-> Phosphate + 5-O--1-Carboxyvinyl-3-phosphoshikimate in the cytosol. Phosphoenolpyruvate:3-phosphoshikimate 5-O-(1-carboxyvinyl)-transferase (EC 2.5.1.19), encoded by CPS_RS10380.
- 5-O--1-Carboxyvinyl-3-phosphoshikimate -> Phosphate + Chorismate in the cytosol. 5-O-(1-Carboxyvinyl)-3-phosphoshikimate phosphate-lyase (chorismate-forming) (EC 4.2.3.5), encoded by CPS_RS14100.
- L-Glutamine + Chorismate -> Pyruvate + L-Glutamate + H+ + Anthranilate in the cytosol. Chorismate pyruvate-lyase (amino-accepting) (EC 4.1.3.27), encoded by CPS_RS15720 and CPS_RS15725.
- Anthranilate + PRPP -> PPi + H+ + N-5-phosphoribosyl-anthranilate in the cytosol. N-(5-Phospho-D-ribosyl)anthranilate:pyrophosphate phosphoribosyl-transferase (EC 2.4.2.18), encoded by CPS_RS15730.
- N-5-phosphoribosyl-anthranilate <-> 1-(2-carboxyphenylamino)-1-deoxyribulose 5-phosphate in the cytosol. N-(5-Phospho-beta-D-ribosyl)anthranilate ketol-isomerase (EC 5.3.1.24), encoded by CPS_RS15735.
- H+ + 1-(2-carboxyphenylamino)-1-deoxyribulose 5-phosphate -> H2O + CO2 + Indoleglycerol phosphate in the cytosol. 1-(2-Carboxyphenylamino)-1-deoxy-D-ribulose-5-phosphate carboxy-lyase(cyclizing) (EC 4.1.1.48), encoded by CPS_RS15735.
- Indoleglycerol phosphate <-> Glyceraldehyde3-phosphate + indol in the cytosol. (1S,2R)-1-C-(indol-3-yl)glycerol 3-phosphate D-glyceraldehyde-3-phosphate-lyase (EC 4.1.2.8, 4.2.1.20), encoded by CPS_RS15740 and CPS_RS15745.
- L-Serine + indol -> H2O + L-Tryptophan in the cytosol. L-serine hydro-lyase (adding indole; L-tryptophan-forming) (EC 4.2.1.122, 4.2.1.20), encoded by CPS_RS15740 and CPS_RS15745.
- NH3 + Chorismate -> H2O + Pyruvate + H+ + Anthranilate in the cytosol. chorismate pyruvate-lyase (amino-accepting; anthranilate-forming) (EC 4.1.3.27), encoded by CPS_RS15720 and CPS_RS15725.
- Chorismate -> Prephenate in the cytosol. Chorismate pyruvatemutase (EC 5.4.99.5), no gene assigned.
- NAD + Prephenate -> NADH + CO2 + p-hydroxyphenylpyruvate in the cytosol. Prephenate:NAD+ oxidoreductase(decarboxylating) (EC 1.3.1.12), encoded by CPS_RS17680.
- NADP + Prephenate -> NADPH + CO2 + p-hydroxyphenylpyruvate in the cytosol. Prephenate:NADP+ oxidoreductase(decarboxylating) (EC 1.3.1.13), encoded by CPS_RS17680.
- H+ + Prephenate -> H2O + CO2 + Phenylpyruvate in the cytosol. prephenate hydro-lyase (decarboxylating; phenylpyruvate-forming) (EC 4.2.1.51, 4.2.1.91), encoded by CPS_RS05440.
- NADP + Shikimate <-> NADPH + H+ + 3-Dehydroshikimate in the cytosol. Shikimate:NADP+ 3-oxidoreductase (EC 1.1.1.25, 1.1.1.282), encoded by CPS_RS00140.
- H2O + Phosphoenolpyruvate + D-Erythrose4-phosphate -> Phosphate + DAHP in the cytosol. Phosphoenolpyruvate:D-erythrose-4-phosphate C-(1-carboxyvinyl)transferase (phosphate hydrolysing, 2-carboxy-2-oxoethyl-forming) (EC 2.5.1.54, 4.1.2.15), encoded by CPS_RS13500 and CPS_RS17685 and CPS_RS12390.
- DAHP -> Phosphate + 5-Dehydroquinate in the cytosol. 2-Dehydro-3-deoxy-D-arabino-heptonate 7-phosphate phosphate-lyase (cyclyzing) (EC 4.2.3.4), encoded by CPS_RS02120.
- 5-Dehydroquinate -> H2O + 3-Dehydroshikimate in the cytosol. 3-Dehydroquinate hydro-lyase (EC 4.2.1.10), encoded by CPS_RS04210.